One subsystem of SRR9274990.asm1 (Gibbons-Lab/2021_microbiome_course_data), a genome-scale metabolic model of an organism or community that the file does not name: 3 reactions and 2 genes.
The model file names no subsystems; reactions are grouped by the subsystem or pathway that their identifiers have in BiGG, VMH, KEGG or MetaCyc, so a group may be only a fragment of its pathway.

1. L-aspartate oxidase, EC 1.4.1.21
   L-Aspartate + NAD+ -> 2 H+ + Iminoaspartate + NADH  (cytosol)
   Genes: k141_24_73

2. L-aspartate oxidase, EC 1.4.1.21
   L-Aspartate + NADP+ -> 2 H+ + Iminoaspartate + NADPH  (cytosol)
   Genes: k141_24_73

3. NAPRTase (rev), EC 2.4.2.11
   H+ + Nicotinate + 5-Phospho-alpha-D-ribose 1-diphosphate <-> Nicotinate D-ribonucleotide + Diphosphate  (cytosol)
   Genes: k141_19_167

Subsystem: Nicotinate and nicotinamide metabolism